One subsystem of Gut microbiome atlas model msp_0522, a genome-scale metabolic model of Anaerotruncus colihominis (metagenomic species pangenome msp_0522): 11 reactions.
The model file names no subsystems; reactions are grouped by the subsystem or pathway that their identifiers have in BiGG, VMH, KEGG or MetaCyc, so a group may be only a fragment of its pathway.

1. Acetyl-CoA:acetyl-CoA C-acetyltransferase, EC 2.3.1.16, 2.3.1.9
   CoA + Acetoacetyl-CoA => 2 Acetyl-CoA  (cytosol)

2. Palmitoyl-CoA:oxygen 2-oxidoreductase, EC 1.3.3.6, 1.3.99.3, 1.3.99.13, 1.3.99.-
   FADH2 + (2E)-Hexadecenoyl-CoA => FAD + Palmitoyl-CoA  (cytosol)

3. (S)-3-Hydroxybutanoyl-CoA hydro-lyase, EC 4.2.1.17
   (S)-3-Hydroxybutyryl-CoA <=> H2O + Crotonyl-CoA  (cytosol)

4. Butanoyl-CoA:oxygen 2-oxidoreductase, EC 1.3.3.6, 1.3.99.2, 1.3.99.3, 1.3.99.-
   Crotonyl-CoA + FADH2 => FAD + Butyryl-CoA  (cytosol)

5. Octanoyl-CoA:oxygen 2-oxidoreductase, EC 1.3.3.6, 1.3.99.3, 1.3.99.13, 1.3.99.-
   FADH2 + (2E)-Octenoyl-CoA => FAD + Octanoyl-CoA  (cytosol)

6. Lauroyl-CoA:(acceptor) 2,3-oxidoreductase, EC 1.3.3.6, 1.3.99.3, 1.3.99.13, 1.3.99.-
   FADH2 + (2E)-Dodecenoyl-CoA => FAD + Lauroyl-CoA  (cytosol)

7. Tetradecanoyl-CoA:(acceptor) 2,3-oxidoreductase, EC 1.3.3.6, 1.3.99.3, 1.3.99.13, 1.3.99.-
   FADH2 + (2E)-Tetradecenoyl-CoA => FAD + Myristoyl-CoA  (cytosol)

8. Hexanoyl-CoA:(acceptor) 2,3-oxidoreductase, EC 1.3.3.6, 1.3.99.2, 1.3.99.3, 1.3.99.13, 1.3.99.-
   FADH2 + (2E)-Hexenoyl-CoA => FAD + Hexanoyl-CoA  (cytosol)

9. Decanoyl-CoA:(acceptor) 2,3-oxidoreductase, EC 1.3.3.6, 1.3.99.3, 1.3.99.13, 1.3.99.-
   FADH2 + (2E)-Decenoyl-CoA => FAD + Decanoyl-CoA  (cytosol)

10. primary_alcohol:NAD+ oxidoreductase, EC 1.1.1.1, 1.1.1.71
   NADH + H+ + RCHO => NAD + 1-Alcohol  (cytosol)

11. Rubredoxin:NAD+ oxidoreductase, EC 1.18.1.1, 1.18.1.4
   NAD + Reduced rubredoxin <=> NADH + H+ + Oxidized rubredoxin  (cytosol)

Subsystem: Fatty Acid Degradation